Nucleotide sugar metabolism in Streptococcus mutans 24
Subsystem of AGORA2 Streptococcus mutans 24, a genome-scale metabolic model of Streptococcus mutans 24, version 2.01. It holds 4 reactions and 8 genes.

reaction | equation | compartment | EC | gene rule | PMID
DDOGE: CDP-3,6-dideoxy-D-glucose 2-epimerase | CDP-3,6-dideoxy-D-glucose <=> CDP-3,6-dideoxy-D-mannose | cytosol | - | SMU99_RS05355 or wecB | -
G1PTT: Glucose-1-Phosphate Thymidylyltransferase | dTTP + D-Glucose 1-phosphate + proton => dTDP-glucose(2-) + Diphosphate | cytosol | 2.7.7.24 | SMU99_RS05260 or rfbA | -
TDPGDH: DTDPglucose 4, 6-Dehydratase | dTDP-glucose(2-) => dTDP-4-dehydro-6-deoxy-alpha-D-glucose(2-) + Water | cytosol | 4.2.1.46 | WP_002308639.1 or SMU99_RS05270 | -
R5PPT: ATP:D-ribose-5-phosphate 1-phosphotransferase | ATP + alpha-D-Ribose 5-phosphate <=> ADP + proton + D-Ribose 1,5-bisphosphate | cytosol | - | SMU99_RS06660 or I6L88_RS03990 | -

Genes: SMU99_RS05355, wecB, SMU99_RS05260, rfbA, SMU99_RS06660, I6L88_RS03990, WP_002308639.1, SMU99_RS05270